DvH_v4.1 (marichards/Dvh_Model): Exchange (part 2 of 5)
Organism: an organism or community that the file does not name
962 reactions and 680 genes.

- SAICAR <-> AICAR + Fumarate in the cytosol. 1-(5'-Phosphoribosyl)-5-amino-4-(N-succinocarboxamide)-imidazole (EC 4.3.2.2), encoded by 208452.
- H2O + IMP -> Phosphate + H+ + Inosine in the cytosol. Inosine 5'-monophosphate phosphohydrolase (EC 3.1.3.5, 3.1.3.99), encoded by 207619.
- Phosphate + N-Ribosylnicotinamide <-> Nicotinamide + Ribose 1-phosphate in the cytosol. N-Ribosylnicotinamide:orthophosphate ribosyltransferase (EC 2.4.2.1), encoded by 207714.
- Phosphate + Nicotinate D-ribonucleoside <-> Ribose 1-phosphate + Niacin in the cytosol. Nicotinate D-ribonucleoside:orthophosphate ribosyltransferase (EC 2.4.2.1), encoded by 207714.
- Dimethylbenzimidazole + Nicotinate ribonucleotide <-> H+ + alpha-Ribazole 5'-phosphate + Niacin in the cytosol. Nicotinate-nucleotide:dimethylbenzimidazole (EC 2.4.2.21), encoded by 208803.
- PPi + Nicotinate ribonucleotide <-> PRPP + H+ + Niacin in the cytosol. Nicotinate D-ribonucleotide:pyrophosphate phosphoribosyltransferase (EC 2.4.2.11), no gene assigned.
- PRPP + ATP -> PPi + Phosphoribosyl-ATP in the cytosol. 1-(5-Phospho-D-ribosyl)-ATP:pyrophosphate phosphoribosyl-transferase (EC 2.4.2.17), encoded by 209044.
- H2O + Phosphoribosyl-ATP -> PPi + Phosphoribosyl-AMP in the cytosol. Phosphoribosyl-ATP pyrophosphohydrolase (EC 3.6.1.31), encoded by 209043.
- H2O + Phosphoribosyl-AMP <-> phosphoribosylformiminoaicar-phosphate in the cytosol. 1-(5-phospho-D-ribosyl)-AMP 1,6-hydrolase (EC 3.5.4.19), encoded by 209043.
- phosphoribosylformiminoaicar-phosphate <-> phosphoribulosylformimino-AICAR-phosphate in the cytosol. N-(5'-Phospho-D-ribosylformimino)-5-amino-1- (EC 5.3.1.16), encoded by 206472.
- L-Glutamine + phosphoribulosylformimino-AICAR-phosphate -> AICAR + H+ + D-erythro-imidazol-glycerol-phosphate + L-Glutamate in the cytosol. Imidazole-glycerol-3-phosphate synthase (EC 2.4.2.-, 4.1.3.-, 4.3.2.10), encoded by 209219 and 209220.
- D-erythro-imidazol-glycerol-phosphate -> H2O + imidazole acetol-phosphate in the cytosol. D-erythro-1-(Imidazol-4-yl)glycerol 3-phosphate hydro-lyase (EC 4.2.1.19), encoded by 206474.
- L-Glutamine + PRPP + H2O -> 5-Phosphoribosylamine + PPi + L-Glutamate in the cytosol. 5-Phosphoribosylamine:pyrophosphate phosphoribosyltransferase (EC 2.4.2.14), encoded by 209093.
- Orotate + PRPP -> PPi + Orotidylic acid in the cytosol. Orotidine-5'-phosphate:pyrophosphate phosphoribosyltransferase (EC 2.4.2.10), encoded by 208453.
- H+ + Orotidylic acid -> UMP + CO2 in the cytosol. Orotidine-5'-phosphate carboxy-lyase (EC 4.1.1.23), encoded by 206329.
- PRPP + 2 H+ + Quinolinate -> PPi + Nicotinate ribonucleotide + CO2 in the cytosol. Nicotinate-nucleotide:pyrophosphate phosphoribosyltransferase (EC 2.4.2.19), encoded by 207272.
- ATP + Nicotinate ribonucleotide <-> Deamido-NAD + PPi in the cytosol. ATP:nicotinamide-nucleotide adenylyltransferase (EC 2.7.7.1, 2.7.7.18), encoded by 207424.
- NH3 + Deamido-NAD + ATP -> PPi + AMP + NAD in the cytosol. Deamino-NAD+:ammonia ligase (AMP-forming) (EC 6.3.1.5, 6.3.5.1), encoded by 207061.
- L-Glutamine + Deamido-NAD + H2O + ATP -> PPi + L-Glutamate + AMP + NAD in the cytosol. Deamido-NAD+:L-glutamine amido-ligase (AMP-forming) (EC 6.3.5.1), encoded by 207061.
- H2O + Nicotinate ribonucleotide -> Phosphate + H+ + Nicotinate D-ribonucleoside in the cytosol. Nicotinate D-ribonucleotide phosphohydrolase (EC 3.1.3.5), encoded by 207619.
- PRPP + Uracil -> UMP + PPi in the cytosol. UMP:pyrophosphate phosphoribosyltransferase (EC 2.4.2.9), encoded by (206827 and 206459) or (206827).
- PRPP + Anthranilate -> PPi + N-5-phosphoribosyl-anthranilate in the cytosol. N-(5-Phospho-D-ribosyl)anthranilate:pyrophosphate (EC 2.4.2.18), encoded by 209403.
- N-5-phosphoribosyl-anthranilate <-> 1-(2-carboxyphenylamino)-1-deoxyribulose 5-phosphate in the cytosol. N-(5-Phospho-beta-D-ribosyl)anthranilate ketol-isomerase (EC 5.3.1.24), encoded by (207989) or (209405).
- 1-(2-carboxyphenylamino)-1-deoxyribulose 5-phosphate + H+ -> Indoleglycerol phosphate + H2O + CO2 in the cytosol. 1-(2-Carboxyphenylamino)-1-deoxy-D-ribulose-5-phosphate (EC 4.1.1.48), encoded by 209404.
- Indoleglycerol phosphate + L-Serine -> L-Tryptophan + H2O + Glyceraldehyde3-phosphate in the cytosol. L-Serine hydro-lyase (adding indoleglycerol-phosphate) (EC 4.2.1.20), encoded by 209406 and 209407.
- L-Tryptophan + H+ -> Tryptamine + CO2 in the cytosol. L-Tryptophan decarboxy-lyase (EC 4.1.1.105, 4.1.1.28), encoded by 206295.
- L-Tryptophan [extracellular space] + H+ [extracellular space] <-> L-Tryptophan [cytosol] + H+ [cytosol]. L-tryptophan transport in via proton symport (EC 2.A.3.1.-), encoded by (207689) or (208824).
- L-Tryptophan + H2O -> NH3 + indol + Pyruvate in the cytosol. L-Tryotophan indole-lyase (deaminating) (EC 4.1.99.1), encoded by 207688.
- D-Mannose [extracellular space] + Phosphoenolpyruvate [cytosol] <-> Pyruvate [cytosol] + D-mannose-6-phosphate [cytosol]. D-mannose transport via PEP:Pyr PTS, encoded by (207085 and 206257 and 206259) or (207084 and 207085 and 206257).
- H2CO3 + Pyruvate + ATP -> Phosphate + Oxaloacetate + H+ + ADP in the cytosol. Pyruvate:carbon-dioxide ligase (ADP-forming) (EC 6.4.1.1), encoded by 207299.
- Reducedferredoxin + H+ + CO2 + Acetyl-CoA <-> Oxidizedferredoxin + Pyruvate + CoA in the cytosol. rxn05938 (EC 1.2.7.1), encoded by (208539) or (207019 and 207020).
- Pyruvate + H2O + ATP -> Phosphate + H+ + Phosphoenolpyruvate + AMP in the cytosol. ATP:pyruvate,water phosphotransferase (EC 2.7.9.2), encoded by (207298) or (208736) or (408364) or (209179) or (208245).
- Phosphoenolpyruvate + 3-phosphoshikimate <-> Phosphate + 5-O--1-Carboxyvinyl-3-phosphoshikimate + H+ in the cytosol. Phosphoenolpyruvate:3-phosphoshikimate (EC 2.5.1.19), encoded by (206270) or (209399).
- 5-O--1-Carboxyvinyl-3-phosphoshikimate -> Phosphate + H+ + Chorismate in the cytosol. 5-O-(1-Carboxyvinyl)-3-phosphoshikimate phosphate-lyase (EC 4.2.3.5), encoded by 206322.
- NH3 + Chorismate -> H+ + Pyruvate + Anthranilate + H2O in the cytosol. Chorismate pyruvate-lyase (amino-accepting) (EC 4.1.3.27), encoded by 209401 and 209402.
- L-Aspartate4-semialdehyde + Pyruvate -> H+ + 2 H2O + Dihydrodipicolinate in the cytosol. L-Aspartate-4-semialdehyde hydro-lyase (adding pyruvate and (EC 4.2.1.52), encoded by 207334.
- H+ + 2 Pyruvate -> CO2 + ALCTT in the cytosol. 2-Acetolactate pyruvate-lyase (carboxylating) (EC 2.2.1.6), encoded by (209294 and 209295) or (206818 and 206819) or (209572).
- NADPH + H+ + ALCTT <-> 2,3-Dihydroxy-isovalerate + NADP in the cytosol. 2,3-Dihydroxy-3-methylbutanoate:NADP+ oxidoreductase (isomerizing) (EC 1.1.1.86), encoded by 206820.
- 2,3-Dihydroxy-isovalerate + NADP <-> NADPH + 2-Oxo-3-hydroxyisovalerate + H+ in the cytosol. (R)-2,3-Dihydroxy-3-methylbutanoate:NADP+ oxidoreductase (EC 1.1.1.86), encoded by 206820.
- ALCTT <-> 2-Oxo-3-hydroxyisovalerate in the cytosol. 2-Acetolactate methylmutase (EC 5.4.99.3), encoded by 206820.
- 2,3-Dihydroxy-isovalerate -> 3-Methyl-2-oxobutanoate + H2O in the cytosol. 2,3-Dihydroxy-3-methylbutanoate hydro-lyase (EC 4.2.1.9), encoded by 208900.
- H+ + Pyruvate + TPP -> 2-Hydroxyethyl-ThPP + CO2 in the cytosol. pyruvate:thiamin diphosphate acetaldehydetransferase (EC 1.2.4.1, 2.2.1.6, 4.1.1.1), no gene assigned.
- 2-Oxobutyrate + 2-Hydroxyethyl-ThPP <-> 2-Aceto-2-hydroxybutanoate + TPP in the cytosol. (S)-2-Aceto-2-hydroxybutanoate pyruvate-lyase (carboxylating) (EC 2.2.1.6), encoded by (209294 and 209295) or (206818 and 206819) or (209572).
- ATP + Thiamine phosphate <-> ADP + TPP in the cytosol. ATP:thiamin-phosphate phosphotransferase (EC 2.7.4.16), encoded by 209089.
- 2-Aceto-2-hydroxybutanoate <-> (R)-3-Hydroxy-3-methyl-2-oxopentanoate in the cytosol. (S)-2-Aceto-2-hydroxybutanoate:NADP+ oxidoreductase (isomerizing) (EC 1.1.1.86, 5.4.99.3), encoded by 206820.
- NADP + 2,3-Dihydroxy-3-methylvalerate <-> NADPH + H+ + (R)-3-Hydroxy-3-methyl-2-oxopentanoate in the cytosol. (R)-2,3-Dihydroxy-3-methylpentanoate:NADP+ oxidoreductase (EC 1.1.1.86), encoded by 206820.
- Chorismate -> Prephenate in the cytosol. Chorismate pyruvatemutase (EC 5.4.99.5), encoded by 209398.
- Prephenate + NADP -> NADPH + p-hydroxyphenylpyruvate + CO2 in the cytosol. Prephenate:NADP+ oxidoreductase(decarboxylating) (EC 1.3.1.13), encoded by 209400.
- H+ + Prephenate -> Phenylpyruvate + H2O + CO2 in the cytosol. Prephenate hydro-lyase (decarboxylating) (EC 4.2.1.51, 4.2.1.91), encoded by (206099) or (209398).
- Prephenate + NAD -> p-hydroxyphenylpyruvate + NADH + CO2 in the cytosol. Prephenate:NAD+ oxidoreductase(decarboxylating) (EC 1.3.1.12), encoded by 209400.
- 2-Phospho-D-glycerate <-> H2O + Phosphoenolpyruvate in the cytosol. 2-Phospho-D-glycerate hydro-lyase (EC 4.2.1.11), encoded by 209256.
- H2O + Phosphoenolpyruvate + N-Acetyl-D-mannosamine -> Phosphate + H+ + Neu5Ac in the cytosol. N-Acetylneuraminate pyruvate-lyase (pyruvate-phosphorylating) (EC 2.5.1.56, 4.1.3.19), encoded by (209283) or (208521).
- CTP + Neu5Ac -> CMP-N-acetylneuraminate + PPi in the cytosol. CTP:N-acylneuraminate cytidylyltransferase (EC 2.7.7.43), encoded by 209285.
- H2O + Phosphoenolpyruvate + D-Arabinose5-phosphate -> Phosphate + 3-Deoxy-D-manno-octulosonate8-phosphate + H+ in the cytosol. 2-Dehydro-3-deoxy-D-octonate-8-phosphate (EC 2.5.1.55, 4.1.2.16), encoded by 207075.
- 3-Deoxy-D-manno-octulosonate8-phosphate + H2O -> Phosphate + H+ + KDO in the cytosol. 3-Deoxy-D-manno-octulosonate-8-phosphate 8-phosphohydrolase (EC 3.1.3.45), encoded by 207076.
- CTP + KDO -> CMP-KDO + PPi in the cytosol. CTP:3-deoxy-D-manno-octulosonate cytidylyltransferase (EC 2.7.7.38), encoded by (208632) or (209275).
- CMP-KDO + KDO-lipid IV(A) <-> kdo2-lipid iva + CMP in the cytosol. 3-deoxy-D-manno-octulosonic acid transferase (EC 2.4.99.13), encoded by 209269.
- kdo2-lipid iva + Dodecanoyl-ACP -> ACP + Lauroyl-KDO2-lipid IV(A) in the cytosol. Endotoxin Synthesis (lauroyl transferase) (EC 2.3.1.-, 2.3.1.241), encoded by 207132.
- Myristoyl-ACP + Lauroyl-KDO2-lipid IV(A) -> ACP + kdo2-lipid a in the cytosol. Endotoxin Synthesis (myristoyl transferase) (EC 2.3.1.-), no gene assigned.
- Isobutyryl-CoA + ACP <-> CoA + isobutyryl-ACP in the cytosol. 2-methylpropionyl-CoA:[acyl-carrier-protein] transferase (EC 2.3.1.0), encoded by 206688.
- H+ + Malonyl-acyl-carrierprotein- + isobutyryl-ACP -> ACP + 4-methyl-3-oxo-pentanoyl-ACP + CO2 in the cytosol. 2-methylpropionyl-ACP:malonyl-[acyl-carrier-protein] C-acyltransferase (decarboxylating) (EC 2.3.1.0), encoded by 206643 and 206646 and 208060.
- 2-Methylbutyryl-CoA + ACP <-> CoA + 2-methylbutyryl-ACP in the cytosol. 2-methylbutanoyl-CoA:[acyl-carrier-protein] transferase (EC 2.3.1.0), encoded by 206688.
- H+ + Malonyl-acyl-carrierprotein- + 2-methylbutyryl-ACP -> 4-methyl-3-oxo-hexanoyl-ACP + ACP + CO2 in the cytosol. 4-methyl-3-oxo-hexanoyl-ACP:malonyl-[acyl-carrier-protein] C-acyltransferase (decarboxylating) (EC 2.3.1.0), encoded by 206643 and 206646 and 208060.
- Isovaleryl-CoA + ACP <-> isovaleryl-ACP + CoA in the cytosol. 3-methylbutanoyl-CoA:[acyl-carrier-protein] transferase (EC 2.3.1.0), encoded by 206688.
- H+ + isovaleryl-ACP + Malonyl-acyl-carrierprotein- -> 5-methyl-3-oxo-hexanoyl-ACP + ACP + CO2 in the cytosol. 3-methylbutanoyl-ACP:malonyl-[acyl-carrier-protein] C-acyltransferase (decarboxylating) (EC 2.3.1.0), encoded by 206643 and 206646 and 208060.
- 14-methyl-pentadecanoyl-ACP + CoA <-> fa6coa + ACP in the cytosol. 14-methyl-pentadecanoyl-ACP:[acyl-carrier-protein] transferase (EC 2.3.1.0), encoded by 206688.
- fa6coa + 1-isohexadecanoyl-sn-glycerol 3-phosphate -> CoA + 1,2-diisohexadecanoyl-sn-glycerol 3-phosphate in the cytosol. isohexadecanoyl-1-acylglycerol-3-phosphate O-acyltransferase (EC 2.3.1.51), encoded by 207147.
- CTP + 1,2-diisohexadecanoyl-sn-glycerol 3-phosphate <-> PPi + CDP-1,2-diisohexadecanoylglycerol in the cytosol. isohexadecanoyl-phosphatidate cytidylyltransferase (EC 2.7.7.41), encoded by 206296.
- Glycerol-3-phosphate + CDP-1,2-diisohexadecanoylglycerol <-> Diisohexadecanoylphosphatidylglycerophosphate + CMP in the cytosol. isohexadecanoyl-CDPdiacylglycerol:sn-glycerol-3-phosphate 3-phosphatidyltransferase (EC 2.7.8.5), encoded by 207312.
- Diisohexadecanoylphosphatidylglycerophosphate + H2O -> Phosphate + H+ + Diisohexadecanoylphosphatidylglycerol in the cytosol. isohexadecanoyl-Phosphatidylglycerophosphate phosphohydrolase (EC 3.1.3.27), encoded by 209467.
- 2 Diisohexadecanoylphosphatidylglycerol <-> Glycerol + Isohexadecanoylcardiolipin (B. subtilis) in the cytosol. isohexadecanoyl-cardiolipin synthase, encoded by 209360.
- 2 Dianteisoheptadecanoylphosphatidylglycerol <-> Anteisoheptadecanoylcardiolipin (B. subtilis) + Glycerol in the cytosol. anteisoheptadecanoyl-cardiolipin synthase, encoded by 209360.
- Glycerol + ATP <-> ADP + Glycerol-3-phosphate in the cytosol. ATP:glycerol 3-phosphotransferase (EC 2.7.1.30), encoded by 208653.
- Tetradecenoyl-ACP + Glycerol-3-phosphate -> 1-tetradec-7-enoyl-sn-glycerol 3-phosphate + ACP in the cytosol. glycerol-3-phosphate acyltransferase (C14:1) (EC 2.3.1.15), encoded by 408311 and 208730.
- apo-ACP + CoA <-> Adenosine 3-5-bisphosphate + ACP in the cytosol. CoA:apo-[acyl-carrier-protein] pantetheinephosphotransferase (EC 2.7.8.-, 2.7.8.7), encoded by 207378.
- Adenosine 3-5-bisphosphate + H2O -> Phosphate + H+ + AMP in the cytosol. Adenosine 3',5'-bisphosphate 3'(2')-phosphohydrolase (EC 3.1.3.7), no gene assigned.
- 12-methyl-tridecanoyl-ACP + CoA <-> fa1coa + ACP in the cytosol. 12-methyl-tridecanoyl-ACP:[acyl-carrier-protein] transferase (EC 2.3.1.0), encoded by 206688.
- fa1coa + Glycerol-3-phosphate -> 1-isotetradecanoyl-sn-glycerol 3-phosphate + CoA in the cytosol. isotetradecanoyl-glycerol-3-phosphate O-acyltransferase (EC 2.3.1.15), encoded by 408311 and 208730.
- fa1coa + 1-isotetradecanoyl-sn-glycerol 3-phosphate -> 1,2-diisotetradecanoyl-sn-glycerol 3-phosphate + CoA in the cytosol. isotetradecanoyl-1-acylglycerol-3-phosphate O-acyltransferase (EC 2.3.1.51), encoded by 207147.
- 1,2-Diisotetradecanoyl-sn-glycerol + ATP <-> 1,2-diisotetradecanoyl-sn-glycerol 3-phosphate + ADP in the cytosol. isotetradecanoyl-Diacylglycerol kinase (EC 2.7.1.107), encoded by 208905.
- 1,2-diisotetradecanoyl-sn-glycerol 3-phosphate + CTP <-> CDP-1,2-diisotetradecanoylglycerol + PPi in the cytosol. isotetradecanoyl-phosphatidate cytidylyltransferase (EC 2.7.7.41), encoded by 206296.
- CDP-1,2-diisotetradecanoylglycerol + L-Serine -> H+ + Diisotetradecanoylphosphatidylserine + CMP in the cytosol. isotetradecanoyl-CDPdiacylglycerol-serine O-phosphatidyltransferase (EC 2.7.8.8), encoded by 208493.
- 2 H+ + Diisotetradecanoylphosphatidylserine <-> CO2 + Diisotetradecanoylphosphatidylethanolamine in the cytosol. isotetradecanoyl-phosphatidylserine decarboxylase (EC 4.1.1.65), encoded by 208492.
- CDP-1,2-diisotetradecanoylglycerol + Glycerol-3-phosphate <-> Diisotetradecanoylphosphatidylglycerophosphate + CMP in the cytosol. isotetradecanoyl-CDPdiacylglycerol:sn-glycerol-3-phosphate 3-phosphatidyltransferase (EC 2.7.8.5), encoded by 207312.
- H2O + Diisotetradecanoylphosphatidylglycerophosphate -> Phosphate + H+ + Diisotetradecanoylphosphatidylglycerol in the cytosol. isotetradecanoyl-Phosphatidylglycerophosphate phosphohydrolase (EC 3.1.3.27), encoded by 209467.
- 2 Diisotetradecanoylphosphatidylglycerol <-> Isotetradecanoylcardiolipin (B. subtilis) + Glycerol in the cytosol. isotetradecanoyl-cardiolipin synthase, encoded by 209360.
- 2 Dianteisopentadecanoylphosphatidylglycerol <-> Glycerol + Anteisopentadecanoylcardiolipin (B. subtilis) in the cytosol. anteisopentadecanoyl-cardiolipin synthase, encoded by 209360.
- 2 Diisopentadecanoylphosphatidylglycerol <-> Isopentadecanoylcardiolipin (B. subtilis) + Glycerol in the cytosol. isopentadecanoyl-cardiolipin synthase, encoded by 209360.
- Glycerol + NAD -> H+ + NADH + Glycerone in the cytosol. Glycerol:NAD+ oxidoreductase (EC 1.1.1.6), encoded by 209623.
- ATP + Glycerone <-> ADP + Glycerone-phosphate in the cytosol. ATP:glycerone phosphotransferase (EC 2.7.1.29), encoded by 206411 and 206412.
- D-fructose-1-phosphate <-> Glycerone-phosphate + D-Glyceraldehyde in the cytosol. D-Fructose 1-phosphate D-glyceraldehyde-3-phosphate-lyase (EC 4.1.2.13), encoded by 207620.
- Iminoaspartate + Glycerone-phosphate -> Phosphate + H+ + Quinolinate + 2 H2O in the cytosol. quinolinate synthase (EC 2.5.1.72), encoded by 207273.
- D-fructose-1,6-bisphosphate <-> Glycerone-phosphate + Glyceraldehyde3-phosphate in the cytosol. D-Fructose-1,6-bisphosphate D-glyceraldehyde-3-phosphate-lyase (EC 4.1.2.13), encoded by 207620.
- Glycerol-3-phosphate + NADP <-> NADPH + H+ + Glycerone-phosphate in the cytosol. sn-Glycerol-3-phosphate:NADP+ 2-oxidoreductase (EC 1.1.1.94), encoded by 208679.
- Sedoheptulose 1,7-bisphosphate <-> Glycerone-phosphate + D-Erythrose4-phosphate in the cytosol. Sedoheptulose 1,7-bisphosphate D-glyceraldehyde-3-phosphate-lyase (EC 4.1.2.-, 4.1.2.13), encoded by 207620.
- Glycerol-3-phosphate + NAD <-> H+ + NADH + Glycerone-phosphate in the cytosol. sn-Glycerol-3-phosphate:NAD+ 2-oxidoreductase (EC 1.1.1.8, 1.1.1.94), encoded by 208679.
- Glyceraldehyde3-phosphate <-> Glycerone-phosphate in the cytosol. D-Glyceraldehyde-3-phosphate ketol-isomerase (EC 5.3.1.1), encoded by 207136.
- D-fructose-6-phosphate + Glyceraldehyde3-phosphate <-> D-Xylulose5-phosphate + D-Erythrose4-phosphate in the cytosol. D-Fructose 6-phosphate:D-glyceraldehyde-3-phosphate glycolaldehyde (EC 2.2.1.1), encoded by 208027.
- D-Ribulose5-phosphate <-> D-Xylulose5-phosphate in the cytosol. D-Ribulose-5-phosphate 3-epimerase (EC 5.1.3.1), encoded by 208028.
- Sedoheptulose7-phosphate + Glyceraldehyde3-phosphate <-> D-Xylulose5-phosphate + ribose-5-phosphate in the cytosol. Sedoheptulose-7-phosphate:D-glyceraldehyde-3-phosphate (EC 2.2.1.1), encoded by 208027.
- ribose-5-phosphate <-> D-Ribulose5-phosphate in the cytosol. D-Ribose-5-phosphate ketol-isomerase (EC 5.3.1.6), encoded by 207031.
- D-Ribulose5-phosphate -> H+ + 3-4-dihydroxy-2-butanone4-phosphate + Formate in the cytosol. 3,4-Dihydroxy-2-butanone 4-phosphate synthase (EC 4.1.99.12), encoded by (206638) or (206638 and 207240).
- 4--1-D-Ribitylamino-5-aminouracil + 3-4-dihydroxy-2-butanone4-phosphate <-> Phosphate + H+ + 6-7-Dimethyl-8--1-D-ribityllumazine + 2 H2O in the cytosol. 6,7-Dimethyl-8-(1-D-ribityl)lumazine:6,7-dimethyl-8-(1-D-ribityl) (EC 2.5.1.78), encoded by 206637.
- 2 6-7-Dimethyl-8--1-D-ribityllumazine -> 4--1-D-Ribitylamino-5-aminouracil + Riboflavin in the cytosol. 6,7-Dimethyl-8-(1-D-ribityl)lumazine:6,7-dimethyl-8-(1-D-ribityl) (EC 2.5.1.9), encoded by 206639.
- ATP + Riboflavin <-> FMN + ADP in the cytosol. ATP:riboflavin 5'-phosphotransferase (EC 2.7.1.26), encoded by 209386.
- FMN + ATP -> PPi + FAD in the cytosol. ATP:FMN adenylyltransferase (EC 2.7.7.2), encoded by 209386.
- D-Arabinose5-phosphate <-> D-Ribulose5-phosphate in the cytosol. D-Arabinose-5-phosphate ketol-isomerase (EC 5.3.1.13), encoded by 209092.
- L-Glutamine + D-Ribulose5-phosphate + Glyceraldehyde3-phosphate -> Pyridoxal phosphate + Phosphate + 2 H+ + 3 H2O + L-Glutamate in the cytosol. rxn05144, no gene assigned.
- Pyridoxal + ATP <-> Pyridoxal phosphate + ADP in the cytosol. ATP:pyridoxal 5'-phosphotransferase (EC 2.7.1.35), encoded by 206196.
- ATP + ribose-5-phosphate <-> PRPP + AMP in the cytosol. ATP:D-ribose-5-phosphate pyrophosphotransferase (EC 2.7.6.1), encoded by 207025.
- Uracil + ribose-5-phosphate -> Pseudouridine 5'-phosphate + H2O in the cytosol. Uracil hydro-lyase (adding D-ribose 5-phosphate) (EC 3.2.-.-, 4.2.1.70), encoded by (208712 and 206458) or (208177 and 208712) or (209442 and 206339).
- Sedoheptulose7-phosphate + Glyceraldehyde3-phosphate <-> D-fructose-6-phosphate + D-Erythrose4-phosphate in the cytosol. Sedoheptulose-7-phosphate:D-glyceraldehyde-3-phosphate (EC 2.2.1.2), encoded by (208222) or (207117).
- PPi + D-fructose-6-phosphate -> Phosphate + H+ + D-fructose-1,6-bisphosphate in the cytosol. Pyrophosphate:D-fructose-6-phosphate 1-phosphotransferase (EC 2.7.1.90), encoded by 207534.
- D-fructose-1,6-bisphosphate + H2O -> Phosphate + H+ + D-fructose-6-phosphate in the cytosol. D-Fructose-1,6-bisphosphate 1-phosphohydrolase (EC 3.1.3.11), encoded by (408333) or (207307).
- beta-D-Glucose 6-phosphate <-> D-fructose-6-phosphate in the cytosol. beta-D-Glucose 6-phosphate ketol-isomerase (EC 5.3.1.9), encoded by 208744.
- D-glucose-6-phosphate <-> D-fructose-6-phosphate in the cytosol. D-Glucose-6-phosphate ketol-isomerase (EC 5.3.1.9), encoded by 208744.
- H2O + NAD + D-Erythrose4-phosphate -> 2 H+ + NADH + 4-Phosphoerythronate in the cytosol. D-erythrose 4-phosphate:NAD+ oxidoreductase (EC 1.2.1.72), encoded by (207621) or (209506).
- H2O + Phosphoenolpyruvate + D-Erythrose4-phosphate -> Phosphate + H+ + DAHP in the cytosol. Phosphoenolpyruvate:D-erythrose-4-phosphate (EC 2.5.1.54, 4.1.2.15), encoded by 209398.
- DAHP -> Phosphate + H+ + 5-Dehydroquinate in the cytosol. 2-Dehydro-3-deoxy-D-arabino-heptonate 7-phosphate phosphate-lyase (EC 4.2.3.4), encoded by 209397.
- 5-Dehydroquinate -> 3-Dehydroshikimate + H2O in the cytosol. 3-Dehydroquinate hydro-lyase (EC 4.2.1.10), encoded by 207124.
- NADP + Shikimate <-> 3-Dehydroshikimate + NADPH + H+ in the cytosol. Shikimate:NADP+ 5-oxidoreductase (EC 1.1.1.25, 1.1.1.282), encoded by 209045.
- NADP + Quinate <-> NADPH + H+ + 5-Dehydroquinate in the cytosol. L-quinate:NADP+ 3-oxidoreductase (EC 1.1.1.282), encoded by 209045.
- Phosphate + Glyceraldehyde3-phosphate + NAD <-> NADH + 1,3-Bisphospho-D-glycerate in the cytosol. D-Glyceraldehyde-3-phosphate:NAD+ oxidoreductase(phosphorylating) (EC 1.2.1.12, 1.2.1.59), encoded by (207621) or (209506).
- H2O + 1,3-Bisphospho-D-glycerate -> Phosphate + 3-Phosphoglycerate + 2 H+ in the cytosol. 3-Phospho-D-glyceroyl phosphate phosphohydrolase (EC 3.6.1.7), encoded by 206631.
- 2-Phospho-D-glycerate <-> 3-Phosphoglycerate in the cytosol. 2-Phospho-D-glycerate 2,3-phosphomutase (EC 5.4.2.1, 5.4.2.11, 5.4.2.12), encoded by (208445) or (207070) or (206317).
- 3-Phosphoglycerate + NAD <-> H+ + NADH + 3-Phosphonooxypyruvate in the cytosol. 3-Phospho-D-glycerate:NAD+ 2-oxidoreductase (EC 1.1.1.95), encoded by (209272) or (206855).
- Glycerate + ATP <-> 3-Phosphoglycerate + ADP in the cytosol. ATP:(R)-glycerate 3-phosphotransferase (EC 2.7.1.31), encoded by 206191.
- 3-Phosphoglycerate + H+ + ATP <-> 1,3-Bisphospho-D-glycerate + ADP in the cytosol. ATP:3-phospho-D-glycerate 1-phosphotransferase (EC 2.7.2.3), encoded by 208026.
- Indoleglycerol phosphate <-> indol + Glyceraldehyde3-phosphate in the cytosol. (1S,2R)-1-C-(indol-3-yl)glycerol 3-phosphate (EC 4.1.2.8, 4.2.1.20), encoded by 209406 and 209407.
- H2O + NADP + Glyceraldehyde3-phosphate -> 3-Phosphoglycerate + NADPH + 2 H+ in the cytosol. D-glyceraldehyde 3-phosphate:NADP+ oxidoreductase (EC 1.2.1.9), encoded by 208821.
- indol + L-Serine -> L-Tryptophan + H2O in the cytosol. L-Serine hydro-lyase (adding indoleglycerol-phosphate) (EC 4.2.1.122, 4.2.1.20), encoded by 209406 and 209407.
- Glycerol + NAD <-> H+ + NADH + D-Glyceraldehyde in the cytosol. Glycerol:NAD+ oxidoreductase (EC 1.1.1.-, 1.1.1.1, 1.1.1.21), encoded by (208394) or (207887) or (207896).
- 2 Phosphatidylglycerol dioctadecanoyl <-> Glycerol + Stearoylcardiolipin (B. subtilis) in the cytosol. stearoyl-cardiolipin synthase, encoded by 209360.
- Glycerol [cytosol] <-> Glycerol [extracellular space]. glycerol transport in/out via diffusion reversible, encoded by 208652.
- 2 Phosphatidylglycerol ditetradecanoyl <-> Glycerol + Myristoylcardiolipin (B. subtilis) in the cytosol. myristoyl-cardiolipin synthase, encoded by 209360.
- 2 Phosphatidylglycerol dihexadecanoyl <-> Glycerol + Palmitoylcardiolipin (B. subtilis) in the cytosol. palmitoyl-cardiolipin synthase, encoded by 209360.
- 2 Diisoheptadecanoylphosphatidylglycerol <-> Glycerol + Isoheptadecanoylcardiolipin (B. subtilis) in the cytosol. isoheptadecanoyl-cardiolipin synthase, encoded by 209360.
- Myristoyl-ACP + CoA <-> ACP + Myristoyl-CoA in the cytosol. tetradecanoyl-ACP:[acyl-carrier-protein] transferase, encoded by 206688.
- Glycerol-3-phosphate + Myristoyl-CoA -> 1-tetradecanoyl-sn-glycerol 3-phosphate + CoA in the cytosol. myristoyl-glycerol-3-phosphate O-acyltransferase (EC 2.3.1.15), encoded by 408311 and 208730.
- Myristoyl-ACP + 1-tetradecanoyl-sn-glycerol 3-phosphate -> ACP + 1,2-ditetradecanoyl-sn-glycerol 3-phosphate in the cytosol. 1-tetradecanoyl-sn-glycerol 3-phosphate O-acyltransferase (n-C14:0) (EC 2.3.1.51), encoded by 207147.
- ACP + Acetyl-CoA <-> Acetyl-ACP + CoA in the cytosol. acetyl-CoA:[acyl-carrier-protein] S-acetyltransferase (EC 2.3.1.179, 2.3.1.180, 2.3.1.38), encoded by 206643 and 206646 and 208060.
- H+ + Malonyl-acyl-carrierprotein- + Acetyl-ACP -> Acetoacetyl-ACP + ACP + CO2 in the cytosol. Acyl-[acyl-carrier-protein]:malonyl-[acyl-carrier-protein] (EC 2.3.1.179, 2.3.1.180, 2.3.1.41), encoded by 206643 and 206646 and 208060.
- (R)-3-Hydroxybutanoyl-[acyl-carrier protein] + NADP <-> NADPH + Acetoacetyl-ACP + H+ in the cytosol. (3R)-3-Hydroxybutanoyl-[acyl-carrier protein]:NADP+ oxidoreductase (EC 1.1.1.100, 2.3.1.85, 2.3.1.86), encoded by (208656) or (208058) or (208656).
- hexadecanoyl-acp + CoA <-> Palmitoyl-CoA + ACP in the cytosol. hexadecanoyl-ACP:[acyl-carrier-protein] transferase, encoded by 206688.
- Palmitoyl-CoA + Glycerol-3-phosphate -> 1-hexadecanoyl-sn-glycerol 3-phosphate + CoA in the cytosol. palmitoyl-glycerol-3-phosphate O-acyltransferase (EC 2.3.1.15), encoded by 408311 and 208730.
- Palmitoyl-CoA + 1-hexadecanoyl-sn-glycerol 3-phosphate -> 1,2-dihexadecanoyl-sn-glycerol 3-phosphate + CoA in the cytosol. palmitoyl-1-acylglycerol-3-phosphate O-acyltransferase (EC 2.3.1.51), encoded by 207147.
- 1,2-Diacyl-sn-glycerol dihexadecanoyl + ATP <-> 1,2-dihexadecanoyl-sn-glycerol 3-phosphate + ADP in the cytosol. diacylglycerol kinase (n-C16:0) (EC 2.7.1.107), encoded by 208905.
- 1,2-dihexadecanoyl-sn-glycerol 3-phosphate + CTP <-> PPi + CDP-1,2-dihexadecanoylglycerol in the cytosol. CDP-diacylglycerol synthetase (n-C16:0) (EC 2.7.7.41), encoded by 206296.
- L-Serine + CDP-1,2-dihexadecanoylglycerol -> H+ + phosphatidylserine dihexadecanoyl + CMP in the cytosol. Phosphatidylserine syntase (n-C16:0) (EC 2.7.8.8), encoded by 208493.
- 2 H+ + phosphatidylserine dihexadecanoyl <-> CO2 + phosphatidylethanolamine dihexadecanoyl in the cytosol. Phosphatidylserine decarboxylase (n-C16:0) (EC 4.1.1.65), encoded by 208492.
- Glycerol-3-phosphate + CDP-1,2-dihexadecanoylglycerol <-> Phosphatidylglycerophosphate dihexadecanoyl + CMP in the cytosol. Phosphatidylglycerol synthase (n-C16:0) (EC 2.7.8.5), encoded by 207312.
- Phosphatidylglycerophosphate dihexadecanoyl + H2O -> Phosphate + Phosphatidylglycerol dihexadecanoyl + H+ in the cytosol. phosphatidylglycerol phosphate phosphatase (n-C16:0) (EC 3.1.3.27), encoded by 209467.
- Palmitoyl-ACP + 1-hexadecanoyl-sn-glycerol 3-phosphate -> 1,2-dihexadecanoyl-sn-glycerol 3-phosphate + ACP in the cytosol. 1-hexadecanoyl-sn-glycerol 3-phosphate O-acyltransferase (n-C16:0) (EC 2.3.1.51), encoded by 207147.
- ACP + Malonyl-CoA <-> Malonyl-acyl-carrierprotein- + CoA in the cytosol. malonyl-ACP:[acyl-carrier-protein] transferase (EC 2.3.1.39, 2.3.1.85, 2.3.1.86), encoded by 206688.
- H+ + Malonyl-acyl-carrierprotein- + 8-methyl-decanoyl-ACP -> ACP + 10-methyl-3-oxo-dodecanoyl-ACP + CO2 in the cytosol. 8-methyl-decanoyl-ACP:malonyl-[acyl-carrier-protein] C-acyltransferase (decarboxylating) (EC 2.3.1.0), encoded by 206643 and 206646 and 208060.
- 13-methyl-tetra-decanoyl-ACP + CoA <-> fa3coa + ACP in the cytosol. 13-methyl-tetra-decanoyl-ACP:[acyl-carrier-protein] transferase (EC 2.3.1.0), encoded by 206688.
- fa3coa + 1-isopentadecanoyl-sn-glycerol 3-phosphate -> CoA + 1,2-diisopentadecanoyl-sn-glycerol 3-phosphate in the cytosol. isopentadecanoyl-1-acylglycerol-3-phosphate O-acyltransferase (EC 2.3.1.51), encoded by 207147.
- 1,2-Diisopentadecanoyl-sn-glycerol + ATP <-> ADP + 1,2-diisopentadecanoyl-sn-glycerol 3-phosphate in the cytosol. isopentadecanoyl-Diacylglycerol kinase (EC 2.7.1.107), encoded by 208905.
- CTP + 1,2-diisopentadecanoyl-sn-glycerol 3-phosphate <-> CDP-1,2-diisopentadecanoylglycerol + PPi in the cytosol. isopentadecanoyl-phosphatidate cytidylyltransferase (EC 2.7.7.41), encoded by 206296.
- CDP-1,2-diisopentadecanoylglycerol + Glycerol-3-phosphate <-> Diisopentadecanoylphosphatidylglycerophosphate + CMP in the cytosol. isopentadecanoyl-CDPdiacylglycerol:sn-glycerol-3-phosphate 3-phosphatidyltransferase (EC 2.7.8.5), encoded by 207312.
- Diisopentadecanoylphosphatidylglycerophosphate + H2O -> Phosphate + H+ + Diisopentadecanoylphosphatidylglycerol in the cytosol. isopentadecanoyl-Phosphatidylglycerophosphate phosphohydrolase (EC 3.1.3.27), encoded by 209467.
- CDP-1,2-diisopentadecanoylglycerol + L-Serine -> Diisopentadecanoylphosphatidylserine + H+ + CMP in the cytosol. isopentadecanoyl-CDPdiacylglycerol-serine O-phosphatidyltransferase (EC 2.7.8.8), encoded by 208493.
- Diisopentadecanoylphosphatidylserine + 2 H+ <-> CO2 + Diisopentadecanoylphosphatidylethanolamine in the cytosol. isopentadecanoyl-phosphatidylserine decarboxylase (EC 4.1.1.65), encoded by 208492.
- fa3coa + Glycerol-3-phosphate -> 1-isopentadecanoyl-sn-glycerol 3-phosphate + CoA in the cytosol. isopentadecanoyl-glycerol-3-phosphate O-acyltransferase (EC 2.3.1.15), encoded by 408311 and 208730.
- 14-methyl-hexa-decanoyl-ACP + CoA <-> ACP + fa12coa in the cytosol. 14-methyl-hexa-decanoyl-ACP:[acyl-carrier-protein] transferase (EC 2.3.1.0), encoded by 206688.
- 1-anteisoheptadecanoyl-sn-glycerol 3-phosphate + fa12coa -> CoA + 1,2-dianteisoheptadecanoyl-sn-glycerol 3-phosphate in the cytosol. anteisoheptadecanoyl-1-acylglycerol-3-phosphate O-acyltransferase (EC 2.3.1.51), encoded by 207147.
- 1,2-Dianteisoheptadecanoyl-sn-glycerol + ATP <-> ADP + 1,2-dianteisoheptadecanoyl-sn-glycerol 3-phosphate in the cytosol. anteisoheptadecanoyl-Diacylglycerol kinase (EC 2.7.1.107), encoded by 208905.
- CTP + 1,2-dianteisoheptadecanoyl-sn-glycerol 3-phosphate <-> PPi + CDP-1,2-dianteisoheptadecanoylglycerol in the cytosol. anteisoheptadecanoyl-phosphatidate cytidylyltransferase (EC 2.7.7.41), encoded by 206296.
- L-Serine + CDP-1,2-dianteisoheptadecanoylglycerol -> H+ + Dianteisoheptadecanoylphosphatidylserine + CMP in the cytosol. anteisoheptadecanoyl-CDPdiacylglycerol-serine O-phosphatidyltransferase (EC 2.7.8.8), encoded by 208493.
- 2 H+ + Dianteisoheptadecanoylphosphatidylserine <-> CO2 + Dianteisoheptadecanoylphosphatidylethanolamine in the cytosol. anteisoheptadecanoyl-phosphatidylserine decarboxylase (EC 4.1.1.65), encoded by 208492.
- Glycerol-3-phosphate + CDP-1,2-dianteisoheptadecanoylglycerol <-> Dianteisoheptadecanoylphosphatidylglycerophosphate + CMP in the cytosol. anteisoheptadecanoyl-CDPdiacylglycerol:sn-glycerol-3-phosphate 3-phosphatidyltransferase (EC 2.7.8.5), encoded by 207312.
- Dianteisoheptadecanoylphosphatidylglycerophosphate + H2O -> Phosphate + Dianteisoheptadecanoylphosphatidylglycerol + H+ in the cytosol. anteisoheptadecanoyl-Phosphatidylglycerophosphate phosphohydrolase (EC 3.1.3.27), encoded by 209467.
- Glycerol-3-phosphate + fa12coa -> 1-anteisoheptadecanoyl-sn-glycerol 3-phosphate + CoA in the cytosol. anteisoheptadecanoyl-glycerol-3-phosphate O-acyltransferase (EC 2.3.1.15), encoded by 408311 and 208730.
- 12-methyl-tetra-decanoyl-ACP + CoA <-> ACP + fa4coa in the cytosol. 12-methyl-tetra-decanoyl-ACP:[acyl-carrier-protein] transferase (EC 2.3.1.0), encoded by 206688.
- Glycerol-3-phosphate + fa4coa -> 1-anteisopentadecanoyl-sn-glycerol 3-phosphate + CoA in the cytosol. anteisopentadecanoyl-glycerol-3-phosphate O-acyltransferase (EC 2.3.1.15), encoded by 408311 and 208730.
- 1-anteisopentadecanoyl-sn-glycerol 3-phosphate + fa4coa -> 1,2-dianteisopentadecanoyl-sn-glycerol 3-phosphate + CoA in the cytosol. anteisopentadecanoyl-1-acylglycerol-3-phosphate O-acyltransferase (EC 2.3.1.51), encoded by 207147.
- 1,2-Dianteisopentadecanoyl-sn-glycerol + ATP <-> 1,2-dianteisopentadecanoyl-sn-glycerol 3-phosphate + ADP in the cytosol. anteisopentadecanoyl-Diacylglycerol kinase (EC 2.7.1.107), encoded by 208905.
- 1,2-dianteisopentadecanoyl-sn-glycerol 3-phosphate + CTP <-> CDP-1,2-dianteisopentadecanoylglycerol + PPi in the cytosol. anteisopentadecanoyl-phosphatidate cytidylyltransferase (EC 2.7.7.41), encoded by 206296.